Cardiolipin Biosynthesis CL(18:0/20:0/20:0/20:4(8Z,11Z,14Z,17Z)) (SMP0084691, PW085709)

Organism: Caenorhabditis elegans
Category: Metabolic

Summary
Cardiolipin (CL) is an important component of the inner mitochondrial membrane where it constitutes about 20% of the total lipid composition. It is essential for the optimal function of numerous enzymes that are involved in mitochondrial energy metabolism (Wikipedia). Cardiolipin biosynthesis occurs mainly in the mitochondria, but there also exists an alternative synthesis route for CDP-diacylglycerol that takes place in the endoplasmic reticulum. This second route may supplement this pathway. All membrane-localized enzymes are coloured dark green in the image. First, dihydroxyacetone phosphate (or glycerone phosphate) from glycolysis is used by the cytosolic enzyme glycerol-3-phosphate dehydrogenase [NAD(+)] to synthesize sn-glycerol 3-phosphate. Second, the mitochondrial outer membrane enzyme glycerol-3-phosphate acyltransferase esterifies an acyl-group to the sn-1 position of sn-glycerol 3-phosphate to form 1-acyl-sn-glycerol 3-phosphate (lysophosphatidic acid or LPA). Third, the enzyme 1-acyl-sn-glycerol-3-phosphate acyltransferase converts LPA into phosphatidic acid (PA or 1,2-diacyl-sn-glycerol 3-phosphate) by esterifying an acyl-group to the sn-2 position of the glycerol backbone. PA is then transferred to the inner mitochondrial membrane to continue cardiolipin synthesis. Fourth, magnesium-dependent phosphatidate cytidylyltransferase catalyzes the conversion of PA into CDP-diacylglycerol. Fifth, CDP-diacylglycerol--glycerol-3-phosphate 3-phosphatidyltransferase synthesizes phosphatidylglycerophosphate (PGP). Sixth, phosphatidylglycerophosphatase and protein-tyrosine phosphatase dephosphorylates PGP to form phosphatidylglycerol (PG). Last, cardiolipin synthase catalyzes the synthesis of cardiolipin by transferring a phosphatidyl group from a second CDP-diacylglycerol to PG.

Reactions and transport
1. NADH + Dihydroxyacetone phosphate + Hydrogen Ion => NAD + Glycerol 3-phosphate; catalysed by Glycerol-3-phosphate dehydrogenase [NAD(+)], cytoplasmic (gpdh-2)
2. Stearoyl-CoA + Glycerol 3-phosphate => Coenzyme A + LPA(18:0/0:0); catalysed by Probable glycerol-3-phosphate acyltransferase, mitochondrial (acl-6)
3. Eicosanoyl-CoA + LPA(18:0/0:0) => Coenzyme A + PA(18:0/20:0); catalysed by Putative 1-acyl-sn-glycerol-3-phosphate acyltransferase acl-1 (acl-1)
4. Transport: PA(18:0/20:0) [Mitochondrial Outer Membrane] => PA(18:0/20:0) [Mitochondrial Inner Membrane]
5. PA(18:0/20:0) + Cytidine triphosphate => CDP-DG(18:0/20:0) + Pyrophosphate; catalysed by Phosphatidate cytidylyltransferase (cdgs-1); EC 2.7.7.41
6. CDP-DG(18:0/20:0) + Glycerol 3-phosphate => Cytidine monophosphate + PGP(18:0/20:0); catalysed by CDP-diacylglycerol--glycerol-3-phosphate 3-phosphatidyltransferase (pgs-1); EC 2.7.8.5
7. Water + PGP(18:0/20:0) => PG(18:0/20:0) + Phosphate; catalysed by Uncharacterized protein (F13D11.3)
8. PG(18:0/20:0) + CDP-DG(20:0/20:4(8Z,11Z,14Z,17Z)) => Cytidine monophosphate + CL(18:0/20:0/20:0/20:4(8Z,11Z,14Z,17Z)); catalysed by Probable cardiolipin synthase (CMP-forming) (crls-1)

Linked pathways
Glycolysis via Dihydroxyacetone phosphate

Proteins
Probable glycerol-3-phosphate dehydrogenase 2 (gpdh-2, P34517); Probable cardiolipin synthase (CMP-forming) (crls-1, O01916); Uncharacterized protein (F13D11.3, Q19388); CDP-diacylglycerol--glycerol-3-phosphate 3-phosphatidyltransferase (pgs-1, Q9BL79); Phosphatidate cytidylyltransferase (cdgs-1, P53439); Putative 1-acyl-sn-glycerol-3-phosphate acyltransferase acl-1 (acl-1, Q93841); Probable glycerol-3-phosphate acyltransferase, mitochondrial (acl-6, Q22949)

Metabolites
CDP-DG(18:0/20:0); CDP-DG(20:0/20:4(8Z,11Z,14Z,17Z)); CL(18:0/20:0/20:0/20:4(8Z,11Z,14Z,17Z)); Coenzyme A; Cytidine monophosphate; Cytidine triphosphate; Dihydroxyacetone phosphate; Eicosanoyl-CoA; Glycerol 3-phosphate; Hydrogen Ion; LPA(18:0/0:0); NAD; NADH; PA(18:0/20:0); PG(18:0/20:0); PGP(18:0/20:0); Phosphate; Pyrophosphate; Stearoyl-CoA; Water